# Metabolic pathways - Larus michahellis (yellow-legged gull) (part 2 of 11)
KEGG pathway lmic01100
Organism: Larus michahellis (yellow-legged gull) (Eukaryotes > Animals > Birds > other Neoaves)
Genes are placed on KEGG's reference pathway by orthology. The organism may not use every step.
Only part of this genome's gene assignments is listed here.

[Pentose phosphate pathway (Pentose phosphate cycle) (module M00004, complete in this genome)]
3. 6-Phospho-D-gluconate <=> D-Ribulose 5-phosphate. 6-Phospho-D-gluconate + NADP+ <=> D-Ribulose 5-phosphate + CO2 + NADPH + H+ (R01528, EC 1.1.1.44). Catalysed by 6-phosphogluconate dehydrogenase: PGD (141732168). Alternatively: 6-Phospho-D-gluconate + NAD+ <=> D-Ribulose 5-phosphate + CO2 + NADH + H+ (R10221, EC 1.1.1.343). Catalysed by 6-phosphogluconate dehydrogenase: PGD.
4. D-Ribulose 5-phosphate <=> D-Xylulose 5-phosphate (R01529, EC 5.1.3.1). Catalysed by ribulose-phosphate 3-epimerase: RPE (141746505).
5. From the product of step 3: D-Ribulose 5-phosphate <=> D-Ribose 5-phosphate. D-Ribose 5-phosphate <=> D-Ribulose 5-phosphate (R01056, EC 5.3.1.6). Catalysed by ribose 5-phosphate isomerase A: RPIA (141743342).
6. D-Ribose 5-phosphate + D-Xylulose 5-phosphate <=> Sedoheptulose 7-phosphate + D-Glyceraldehyde 3-phosphate. Sedoheptulose 7-phosphate + D-Glyceraldehyde 3-phosphate <=> D-Ribose 5-phosphate + D-Xylulose 5-phosphate (R01641, EC 2.2.1.1). Catalysed by transketolase: TKT (141749544).
7. Sedoheptulose 7-phosphate + D-Glyceraldehyde 3-phosphate <=> D-Erythrose 4-phosphate + D-Fructose 6-phosphate (R08575, EC 2.2.1.2). Catalysed by transaldolase: TALDO1 (141742978).
8. D-Erythrose 4-phosphate + D-Xylulose 5-phosphate <=> D-Fructose 6-phosphate + D-Glyceraldehyde 3-phosphate. D-Fructose 6-phosphate + D-Glyceraldehyde 3-phosphate <=> D-Erythrose 4-phosphate + D-Xylulose 5-phosphate (R01067, EC 2.2.1.1). Catalysed by transketolase: TKT.
9. D-Fructose 6-phosphate <=> alpha-D-Glucose 6-phosphate. alpha-D-Glucose 6-phosphate <=> D-Fructose 6-phosphate (R13199, EC 5.3.1.9). Catalysed by glucose-6-phosphate isomerase: GPI (141741846).
10. alpha-D-Glucose 6-phosphate <=> beta-D-Glucose 6-phosphate (R02739, EC 5.3.1.9). Catalysed by glucose-6-phosphate isomerase: GPI.

[Glycolysis (Embden-Meyerhof pathway), glucose => pyruvate (module M00001, complete in this genome)]
1. alpha-D-Glucose <=> alpha-D-Glucose 6-phosphate. ATP + alpha-D-Glucose <=> ADP + alpha-D-Glucose 6-phosphate (R01786, EC 2.7.1.1, 2.7.1.2). Catalysed by hexokinase: 141733445, 141745271, 141745272, HK3 (141749931); glucokinase: GCK (141733328). Alternatively: alpha-D-Glucose + ADP <=> alpha-D-Glucose 6-phosphate + AMP (R09085, EC 2.7.1.147). Catalysed by ADP-dependent glucokinase: ADPGK (141748291).
2. alpha-D-Glucose 6-phosphate <=> D-Fructose 6-phosphate. Reaction R13199 (GPI), as in step 9 of module M00004.
3. D-Fructose 6-phosphate <=> D-Fructose 1,6-bisphosphate. ATP + D-Fructose 6-phosphate <=> ADP + D-Fructose 1,6-bisphosphate (R00756, EC 2.7.1.11). Catalysed by 6-phosphofructokinase 1: PFKM (141733873), PFKP (141738643), PFKL (141744383).
4. D-Fructose 1,6-bisphosphate <=> Glycerone phosphate + D-Glyceraldehyde 3-phosphate (R01068, EC 4.1.2.13). Catalysed by fructose-bisphosphate aldolase, class I: ALDOB (141736132), ALDOC (141746236).
5. Glycerone phosphate <=> D-Glyceraldehyde 3-phosphate. D-Glyceraldehyde 3-phosphate <=> Glycerone phosphate (R01015, EC 5.3.1.1). Catalysed by triosephosphate isomerase (TIM): TPI1 (141745051).
6. D-Glyceraldehyde 3-phosphate <=> 3-Phospho-D-glyceroyl phosphate. D-Glyceraldehyde 3-phosphate + Orthophosphate + NAD+ <=> 3-Phospho-D-glyceroyl phosphate + NADH + H+ (R01061, EC 1.2.1.12). Catalysed by glyceraldehyde 3-phosphate dehydrogenase (phosphorylating): GAPDH (141745360).
7. 3-Phospho-D-glyceroyl phosphate <=> 3-Phospho-D-glycerate. ATP + 3-Phospho-D-glycerate <=> ADP + 3-Phospho-D-glyceroyl phosphate (R01512, EC 2.7.2.3). Catalysed by phosphoglycerate kinase: PGK1 (141748990).
8. 3-Phospho-D-glycerate <=> 2-Phospho-D-glycerate. 2-Phospho-D-glycerate <=> 3-Phospho-D-glycerate (R01518, EC 5.4.2.11). Catalysed by 2,3-bisphosphoglycerate-dependent phosphoglycerate mutase: PGAM1 (141745403); bisphosphoglycerate/phosphoglycerate mutase: BPGM (141742548).
9. 2-Phospho-D-glycerate <=> Phosphoenolpyruvate. 2-Phospho-D-glycerate <=> Phosphoenolpyruvate + H2O (R00658, EC 4.2.1.11). Catalysed by enolase 1/2/3: ENO3 (141735417), ENO2 (141745088), ENO1 (141751902); enolase 4: ENO4 (141744738).
10. Phosphoenolpyruvate <=> Pyruvate. ATP + Pyruvate <=> ADP + Phosphoenolpyruvate (R00200, EC 2.7.1.40). Catalysed by pyruvate kinase: PKM (141748570).

[Lysine degradation, lysine => saccharopine => acetoacetyl-CoA (module M00032, complete in this genome)]
1. L-Lysine <=> N6-(L-1,3-Dicarboxypropyl)-L-lysine. N6-(L-1,3-Dicarboxypropyl)-L-lysine + NADP+ + H2O <=> L-Lysine + 2-Oxoglutarate + NADPH + H+ (R00716, EC 1.5.1.8). Catalysed by alpha-aminoadipic semialdehyde synthase: AASS (141747293).
2. N6-(L-1,3-Dicarboxypropyl)-L-lysine <=> L-2-Aminoadipate 6-semialdehyde. N6-(L-1,3-Dicarboxypropyl)-L-lysine + NAD+ + H2O <=> L-Glutamate + L-2-Aminoadipate 6-semialdehyde + NADH + H+ (R02313, EC 1.5.1.9). Catalysed by alpha-aminoadipic semialdehyde synthase: AASS.
3. L-2-Aminoadipate 6-semialdehyde <=> L-2-Aminoadipate. L-2-Aminoadipate 6-semialdehyde + NAD+ + H2O <=> L-2-Aminoadipate + NADH + H+ (R03102, EC 1.2.1.31). Catalysed by aldehyde dehydrogenase family 7 member A1: ALDH7A1 (141736025). Alternatively: L-2-Aminoadipate 6-semialdehyde + NADP+ + H2O <=> L-2-Aminoadipate + NADPH + H+ (R03103, EC 1.2.1.31). Catalysed by aldehyde dehydrogenase family 7 member A1: ALDH7A1.
4. L-2-Aminoadipate <=> 2-Oxoadipate. L-2-Aminoadipate + 2-Oxoglutarate <=> 2-Oxoadipate + L-Glutamate (R01939, EC 2.6.1.39). Catalysed by kynurenine/2-aminoadipate aminotransferase: AADAT (141743262).
5. 2-Oxoadipate + Enzyme N6-(lipoyl)lysine => [Dihydrolipoyllysine-residue succinyltransferase] S-glutaryldihydrolipoyllysine. 2-Oxoadipate + Enzyme N6-(lipoyl)lysine <=> [Dihydrolipoyllysine-residue succinyltransferase] S-glutaryldihydrolipoyllysine + CO2 (R01940, EC 1.2.4.-). Catalysed by 2-oxoadipate dehydrogenase E1 component: DHTKD1 (141738099). Alternatively: 2-Oxoadipate + Thiamin diphosphate <=> 4-Carboxy-1-hydroxybutyryl-ThPP + CO2 (R13166, EC 1.2.4.-). Catalysed by 2-oxoadipate dehydrogenase E1 component: DHTKD1. Then: 4-Carboxy-1-hydroxybutyryl-ThPP + Enzyme N6-(lipoyl)lysine <=> [Dihydrolipoyllysine-residue succinyltransferase] S-glutaryldihydrolipoyllysine + Thiamin diphosphate (R13167, EC 1.2.4.-). Catalysed by 2-oxoadipate dehydrogenase E1 component: DHTKD1.
6. [Dihydrolipoyllysine-residue succinyltransferase] S-glutaryldihydrolipoyllysine => Glutaryl-CoA. Glutaryl-CoA + Enzyme N6-(dihydrolipoyl)lysine <=> CoA + [Dihydrolipoyllysine-residue succinyltransferase] S-glutaryldihydrolipoyllysine (R02571, EC 2.3.1.61). Catalysed by 2-oxoglutarate dehydrogenase E2 component (dihydrolipoamide succinyltransferase): DLST.
Alternative to steps 5-6: 2-Oxoadipate <=> Glutaryl-CoA. 2-Oxoadipate + CoA + NAD+ <=> Glutaryl-CoA + CO2 + NADH + H+ (R01933, EC 1.2.1.-). Catalysed by dihydrolipoyl dehydrogenase: DLD; 2-oxoglutarate dehydrogenase E2 component (dihydrolipoamide succinyltransferase): DLST; 2-oxoadipate dehydrogenase E1 component: DHTKD1.
7. New starting compound: Enzyme N6-(dihydrolipoyl)lysine <=> Enzyme N6-(lipoyl)lysine. Reaction R07618 (DLD), as in step 6 of module M00009.
8. From the product of step 6: Glutaryl-CoA <=> Crotonoyl-CoA. Glutaryl-CoA + Electron-transferring flavoprotein <=> Crotonoyl-CoA + Reduced electron-transferring flavoprotein + CO2 (R02488, EC 1.3.8.6). Catalysed by glutaryl-CoA dehydrogenase: GCDH (141734784).
9. Crotonoyl-CoA <=> (S)-3-Hydroxybutanoyl-CoA. Reaction R03026 (ECHS1, EHHADH, HADHA), as in step 26 of module M00087.
10. (S)-3-Hydroxybutanoyl-CoA <=> Acetoacetyl-CoA. Reaction R01975 (HADH, EHHADH), as in step 27 of module M00087.

[N-glycan biosynthesis, complex type (module M00075, complete in this genome)]
1. (GlcNAc)3 (Man)5 (Asn)1 <=> (GlcNAc)3 (Man)3 (Asn)1. G00013 + 2 H2O <=> G00014 + 2 alpha-D-Mannose (R05984, EC 3.2.1.114). Catalysed by alpha-mannosidase II: MAN2A1 (141736098), MAN2A2 (141748508).
2. (GlcNAc)3 (Man)3 (Asn)1 <=> (GlcNAc)4 (Man)3 (Asn)1. UDP-N-acetyl-D-glucosamine + G00014 <=> UDP + G00015 (R05985, EC 2.4.1.143). Catalysed by alpha-1,6-mannosyl-glycoprotein beta-1,2-N-acetylglucosaminyltransferase: MGAT2 (141742111).
3. (GlcNAc)4 (Man)3 (Asn)1 <=> (GlcNAc)5 (Man)3 (Asn)1. UDP-N-acetyl-D-glucosamine + G00015 <=> UDP + G00019 (R05986, EC 2.4.1.144). Catalysed by beta-1,4-mannosyl-glycoprotein beta-1,4-N-acetylglucosaminyltransferase: MGAT3 (141740232).
4. From the product of step 2: (GlcNAc)4 (Man)3 (Asn)1 <=> (GlcNAc)5 (Man)3 (Asn)1. UDP-N-acetyl-D-glucosamine + G00015 <=> UDP + G00020 (R05987, EC 2.4.1.145). Catalysed by alpha-1,3-mannosylglycoprotein beta-1,4-N-acetylglucosaminyltransferase A/B: MGAT4D (141743713), MGAT4B (141749761), MGAT4A (141751652).
5. (GlcNAc)5 (Man)3 (Asn)1 <=> (GlcNAc)6 (Man)3 (Asn)1. UDP-N-acetyl-D-glucosamine + G00020 <=> UDP + G00021 (R05991, EC 2.4.1.155). Catalysed by alpha-1,3(6)-mannosylglycoprotein beta-1,6-N-acetyl-glucosaminyltransferase: MGAT5 (141746473); mannosyl alpha-1,6-glycoprotein beta-1,6-N-acetyl-glucosaminyltransferase, isozyme B: MGAT5B (141751298).
6. (GlcNAc)6 (Man)3 (Asn)1 <=> (GlcNAc)7 (Man)3 (Asn)1. UDP-N-acetyl-D-glucosamine + G00021 <=> UDP + G00022 (R05992, EC 2.4.1.201). Catalysed by alpha-1,3-mannosylglycoprotein beta-1,4-N-acetylglucosaminyltransferase C: 141733814, MGAT4C (141738715).
7. From the product of step 2: (GlcNAc)4 (Man)3 (Asn)1 <=> Core fucose. GDP-L-fucose + G00015 <=> GDP + Core fucose (R05988, EC 2.4.1.68). Catalysed by glycoprotein 6-alpha-L-fucosyltransferase: FUT8 (141742344).
8. Core fucose <=> (Gal)2 (GlcNAc)4 (LFuc)1 (Man)3 (Asn)1. 2 UDP-D-galactose + Core fucose <=> 2 UDP + G00017 (R05989, EC 2.4.1.38). Catalysed by beta-1,4-galactosyltransferase 1: B4GALT1 (141736108); beta-1,4-galactosyltransferase 2: B4GALT2 (141747097); beta-1,4-galactosyltransferase 3: B4GALT3 (141734648), 141746177.
9. (Gal)2 (GlcNAc)4 (LFuc)1 (Man)3 (Asn)1 <=> DS 3. 2 CMP-N-acetylneuraminate + G00017 <=> 2 CMP + DS 3 (R05990, EC 2.4.3.1). Catalysed by beta-galactoside alpha-2,6-sialyltransferase (sialyltransferase 1): ST6GAL1 (141745056).

[Adenine ribonucleotide degradation, AMP => Urate (module M00958, complete in this genome)]
1. AMP <=> IMP. AMP + H2O <=> IMP + Ammonia (R00181, EC 3.5.4.6). Catalysed by AMP deaminase: AMPD2 (141733716), AMPD1 (141733796), AMPD3 (141742794).
2. IMP <=> Inosine. IMP + H2O <=> Inosine + Orthophosphate (R01126, EC 3.1.3.5). Catalysed by 5'-nucleotidase: NT5C1A (141733008), 141733365, NT5C1B (141741353), 141742710, NT5C2 (141745198), NT5M (141748044), NT5C (141751306); 5'-nucleotidase: NT5E (141741183).
3. From the substrate of step 1: AMP <=> Adenosine. AMP + H2O <=> Adenosine + Orthophosphate (R00183, EC 3.1.3.5). Catalysed by 5'-nucleotidase: NT5C1A, 141733365, NT5C1B, 141742710, NT5C2, NT5M, NT5C; 5'-nucleotidase: NT5E.
4. Adenosine <=> Inosine. Adenosine + H2O <=> Inosine + Ammonia (R01560, EC 3.5.4.4). Catalysed by adenosine deaminase: ADA (141750384); adenosine deaminase CECR1: ADA2 (141742427).
5. Inosine <=> Hypoxanthine. Inosine + Orthophosphate <=> Hypoxanthine + alpha-D-Ribose 1-phosphate (R01863, EC 2.4.2.1). Catalysed by purine-nucleoside phosphorylase: 141743160.
6. Hypoxanthine <=> Xanthine. Hypoxanthine + NAD+ + H2O <=> Xanthine + NADH + H+ (R01768, EC 1.17.1.4). Catalysed by xanthine dehydrogenase/oxidase: XDH (141740366). Alternatively: Hypoxanthine + Oxygen + H2O <=> Xanthine + Hydrogen peroxide (R01769, EC 1.17.3.2). Catalysed by xanthine dehydrogenase/oxidase: XDH.
7. Xanthine <=> Urate. Xanthine + NAD+ + H2O <=> Urate + NADH + H+ (R02103, EC 1.17.1.4). Catalysed by xanthine dehydrogenase/oxidase: XDH. Alternatively: Xanthine + H2O + Oxygen <=> Urate + Hydrogen peroxide (R02107, EC 1.17.3.2). Catalysed by xanthine dehydrogenase/oxidase: XDH.

[Deoxyribonucleotide biosynthesis, ADP/GDP/CDP/UDP => dATP/dGTP/dCTP/dUTP (module M00053, complete in this genome)]
1. ADP <=> dADP. dADP + Thioredoxin disulfide + H2O <=> Thioredoxin + ADP (R02017, EC 1.17.4.1). Catalysed by ribonucleoside-diphosphate reductase subunit M1: RRM1 (141737259); ribonucleoside-diphosphate reductase subunit M2: RRM2B (141739738), RRM2 (141740128).
2. dADP <=> dATP. ATP + dADP <=> ADP + dATP (R01137, EC 2.7.4.6). Catalysed by nucleoside-diphosphate kinase: NME7 (141746495), 141747481, NME4 (141747575), 141747576, 141751048, 141751049.
3. New starting compound: GDP <=> dGDP. dGDP + Thioredoxin disulfide + H2O <=> GDP + Thioredoxin (R02019, EC 1.17.4.1). Catalysed by ribonucleoside-diphosphate reductase subunit M1: RRM1; ribonucleoside-diphosphate reductase subunit M2: RRM2B, RRM2.
4. dGDP <=> dGTP. ATP + dGDP <=> ADP + dGTP (R01857, EC 2.7.4.6). Catalysed by nucleoside-diphosphate kinase: NME7, 141747481, NME4, 141747576, 141751048, 141751049.
5. New starting compound: CDP <=> dCDP. dCDP + Thioredoxin disulfide + H2O <=> Thioredoxin + CDP (R02024, EC 1.17.4.1). Catalysed by ribonucleoside-diphosphate reductase subunit M1: RRM1; ribonucleoside-diphosphate reductase subunit M2: RRM2B, RRM2.
6. dCDP <=> dCTP. ATP + dCDP <=> ADP + dCTP (R02326, EC 2.7.4.6). Catalysed by nucleoside-diphosphate kinase: NME7, 141747481, NME4, 141747576, 141751048, 141751049.
7. New starting compound: UDP <=> dUDP. dUDP + Thioredoxin disulfide + H2O <=> Thioredoxin + UDP (R02018, EC 1.17.4.1). Catalysed by ribonucleoside-diphosphate reductase subunit M1: RRM1; ribonucleoside-diphosphate reductase subunit M2: RRM2B, RRM2.
8. dUDP <=> dUTP. ATP + dUDP <=> ADP + dUTP (R02331, EC 2.7.4.6). Catalysed by nucleoside-diphosphate kinase: NME7, 141747481, NME4, 141747576, 141751048, 141751049.

[Leucine degradation, leucine => acetoacetate + acetyl-CoA (module M00036, complete in this genome)]
1. L-Leucine <=> 4-Methyl-2-oxopentanoate. L-Leucine + 2-Oxoglutarate <=> 4-Methyl-2-oxopentanoate + L-Glutamate (R01090, EC 2.6.1.42). Catalysed by branched-chain amino acid aminotransferase: BCAT1 (141742815).
2. 4-Methyl-2-oxopentanoate + Enzyme N6-(lipoyl)lysine => [Dihydrolipoyllysine-residue (2-methylpropanoyl)transferase] S-(3-methylbutanoyl)dihydrolipoyllysine. 4-Methyl-2-oxopentanoate + Thiamin diphosphate <=> 3-Methyl-1-hydroxybutyl-ThPP + CO2 (R07601, EC 1.2.4.4). Catalysed by 2-oxoisovalerate dehydrogenase E1 component subunit alpha: BCKDHA (141734976); 2-oxoisovalerate dehydrogenase E1 component subunit beta: BCKDHB (141741201). Then: 3-Methyl-1-hydroxybutyl-ThPP + Enzyme N6-(lipoyl)lysine <=> [Dihydrolipoyllysine-residue (2-methylpropanoyl)transferase] S-(3-methylbutanoyl)dihydrolipoyllysine + Thiamin diphosphate (R07602, EC 1.2.4.4). Catalysed by 2-oxoisovalerate dehydrogenase E1 component subunit alpha: BCKDHA; 2-oxoisovalerate dehydrogenase E1 component subunit beta: BCKDHB.
3. [Dihydrolipoyllysine-residue (2-methylpropanoyl)transferase] S-(3-methylbutanoyl)dihydrolipoyllysine <=> 3-Methylbutanoyl-CoA + Enzyme N6-(dihydrolipoyl)lysine. 3-Methylbutanoyl-CoA + Enzyme N6-(dihydrolipoyl)lysine <=> CoA + [Dihydrolipoyllysine-residue (2-methylpropanoyl)transferase] S-(3-methylbutanoyl)dihydrolipoyllysine (R04097, EC 2.3.1.168). Catalysed by 2-oxoisovalerate dehydrogenase E2 component (dihydrolipoyl transacylase): DBT (141747165).
4. Enzyme N6-(dihydrolipoyl)lysine <=> Enzyme N6-(lipoyl)lysine. Reaction R07618 (DLD), as in step 6 of module M00009.
5. From the product of step 3: 3-Methylbutanoyl-CoA <=> 3-Methylcrotonyl-CoA. Reaction R04095.
6. 3-Methylcrotonyl-CoA <=> 3-Methylglutaconyl-CoA. ATP + 3-Methylcrotonyl-CoA + HCO3- <=> ADP + Orthophosphate + 3-Methylglutaconyl-CoA (R04138, EC 6.4.1.4). Catalysed by 3-methylcrotonyl-CoA carboxylase alpha subunit: MCCC1 (141745469); 3-methylcrotonyl-CoA carboxylase beta subunit: MCCC2 (141735841), 141747076.
7. 3-Methylglutaconyl-CoA <=> (S)-3-Hydroxy-3-methylglutaryl-CoA. (S)-3-Hydroxy-3-methylglutaryl-CoA <=> 3-Methylglutaconyl-CoA + H2O (R02085, EC 4.2.1.18). Catalysed by methylglutaconyl-CoA hydratase: AUH (141736478).
8. (S)-3-Hydroxy-3-methylglutaryl-CoA <=> Acetoacetate. (S)-3-Hydroxy-3-methylglutaryl-CoA <=> Acetyl-CoA + Acetoacetate (R01360, EC 4.1.3.4). Catalysed by hydroxymethylglutaryl-CoA lyase: HMGCL (141733151), HMGCLL1 (141741262).

[Gluconeogenesis, oxaloacetate => fructose-6P (module M00003, complete in this genome)]
1. Oxaloacetate <=> Phosphoenolpyruvate. GTP + Oxaloacetate <=> GDP + Phosphoenolpyruvate + CO2 (R00431, EC 4.1.1.32). Catalysed by phosphoenolpyruvate carboxykinase (GTP): PCK2 (141735401), PCK1 (141750174). Alternatively: ITP + Oxaloacetate <=> IDP + Phosphoenolpyruvate + CO2 (R00726, EC 4.1.1.32). Catalysed by phosphoenolpyruvate carboxykinase (GTP): PCK2, PCK1.
2. Phosphoenolpyruvate <=> 2-Phospho-D-glycerate. Reaction R00658 (ENO3, ENO2, ENO1, ENO4), as in step 9 of module M00001.
3. 2-Phospho-D-glycerate <=> 3-Phospho-D-glycerate. Reaction R01518 (PGAM1, BPGM), as in step 8 of module M00001.
4. 3-Phospho-D-glycerate <=> 3-Phospho-D-glyceroyl phosphate. Reaction R01512 (PGK1), as in step 7 of module M00001.
5. 3-Phospho-D-glyceroyl phosphate <=> D-Glyceraldehyde 3-phosphate. Reaction R01061 (GAPDH), as in step 6 of module M00001.
6. D-Glyceraldehyde 3-phosphate <=> Glycerone phosphate. Reaction R01015 (TPI1), as in step 5 of module M00001.
7. Glycerone phosphate + D-Glyceraldehyde 3-phosphate <=> D-Fructose 1,6-bisphosphate. Reaction R01068 (ALDOB, ALDOC), as in step 4 of module M00001.
8. D-Fructose 1,6-bisphosphate <=> D-Fructose 6-phosphate. Reaction R00762.

[Heparan sulfate degradation (module M00078, complete in this genome)]
1. Heparan sulfate <=> (GlcA)2 (GlcN)1 (GlcNAc)1 (LIdoA)1 (S)4. Heparan sulfate + H2O <=> Heparan sulfate + G13034 (R07811, EC 3.2.1.166, 3.2.1.-). Catalysed by heparanase: HPSE (141743915); heparanase 2: HPSE2 (141745039).
2. (GlcA)2 (GlcN)1 (GlcNAc)1 (LIdoA)1 (S)4 <=> (GlcA)2 (GlcN)1 (GlcNAc)1 (LIdoA)1 (S)3. G13034 + H2O <=> G13035 + Sulfate (R07812, EC 3.1.6.13). Catalysed by iduronate 2-sulfatase: IDS (141748868).
3. (GlcA)2 (GlcN)1 (GlcNAc)1 (LIdoA)1 (S)3 <=> (GlcA)2 (GlcN)1 (GlcNAc)1 (S)3. G13035 + H2O <=> G13036 + L-Iduronic acid (R07813, EC 3.2.1.76). Catalysed by L-iduronidase: IDUA (141735800).
4. (GlcA)2 (GlcN)1 (GlcNAc)1 (S)3 <=> (GlcA)2 (GlcN)1 (GlcNAc)1 (S)2. G13036 + H2O <=> G13037 + Sulfate (R07814, EC 3.10.1.1). Catalysed by N-sulfoglucosamine sulfohydrolase: SGSH (141751415).
5. (GlcA)2 (GlcN)1 (GlcNAc)1 (S)2 <=> (GlcA)2 (GlcNAc)2 (S)2. Acetyl-CoA + G13037 <=> CoA + G13038 (R07815, EC 2.3.1.78). Catalysed by heparan-alpha-glucosaminide N-acetyltransferase: HGSNAT (141744067).
6. (GlcA)2 (GlcNAc)2 (S)2 <=> (GlcA)2 (GlcNAc)1 (S)2. G13038 + H2O <=> G13039 + N-Acetyl-D-glucosamine (R07816, EC 3.2.1.50). Catalysed by alpha-N-acetylglucosaminidase: NAGLU (141732804).
7. (GlcA)2 (GlcNAc)1 (S)2 <=> (GlcA)2 (GlcNAc)1 (S)1. Reaction R07817.
8. (GlcA)2 (GlcNAc)1 (S)1 <=> (GlcA)1 (GlcNAc)1 (S)1. G13040 + H2O <=> G09660 + D-Glucuronate (R07818, EC 3.2.1.31). Catalysed by beta-glucuronidase: GUSB (141746749).
9. (GlcA)1 (GlcNAc)1 (S)1 <=> (GlcA)1 (GlcNAc)1. G09660 + H2O <=> G02632 + Sulfate (R07819, EC 3.1.6.14). Catalysed by N-acetylglucosamine-6-sulfatase: GNS (141737532).

[beta-Oxidation, peroxisome, VLCFA (module M00861, complete in this genome)]
1. (6Z,9Z,12Z,15Z,18Z,21Z)-Tetracosahexaenoyl-CoA => (2E,6Z,9Z,12Z,15Z,18Z,21Z)-Tetracosaheptaenoyl-CoA. (6Z,9Z,12Z,15Z,18Z,21Z)-Tetracosahexaenoyl-CoA + Oxygen <=> (2E,6Z,9Z,12Z,15Z,18Z,21Z)-Tetracosaheptaenoyl-CoA + Hydrogen peroxide (R07934, EC 1.3.3.6). Catalysed by acyl-CoA oxidase: ACOX3, ACOX1.
2. (2E,6Z,9Z,12Z,15Z,18Z,21Z)-Tetracosaheptaenoyl-CoA => (3R,6Z,9Z,12Z,15Z,18Z,21Z)-3-Hydroxytetracosahexaenoyl-CoA. (3R,6Z,9Z,12Z,15Z,18Z,21Z)-3-Hydroxytetracosahexaenoyl-CoA <=> (2E,6Z,9Z,12Z,15Z,18Z,21Z)-Tetracosaheptaenoyl-CoA + H2O (R07935, EC 4.2.1.119). Catalysed by (3R)-3-hydroxyacyl-CoA dehydrogenase / 3a,7a,12a-trihydroxy-5b-cholest-24-enoyl-CoA hydratase / enoyl-CoA hydratase 2: HSD17B4 (141735838).
3. (3R,6Z,9Z,12Z,15Z,18Z,21Z)-3-Hydroxytetracosahexaenoyl-CoA => (6Z,9Z,12Z,15Z,18Z,21Z)-3-Oxotetracosahexaenoyl-CoA. (3R,6Z,9Z,12Z,15Z,18Z,21Z)-3-Hydroxytetracosahexaenoyl-CoA + NAD+ <=> (6Z,9Z,12Z,15Z,18Z,21Z)-3-Oxotetracosahexaenoyl-CoA + NADH + H+ (R07936, EC 1.1.1.-). Catalysed by (3R)-3-hydroxyacyl-CoA dehydrogenase / 3a,7a,12a-trihydroxy-5b-cholest-24-enoyl-CoA hydratase / enoyl-CoA hydratase 2: HSD17B4.
4. (6Z,9Z,12Z,15Z,18Z,21Z)-3-Oxotetracosahexaenoyl-CoA => (4Z,7Z,10Z,13Z,16Z,19Z)-Docosahexaenoyl-CoA. (4Z,7Z,10Z,13Z,16Z,19Z)-Docosahexaenoyl-CoA + Acetyl-CoA <=> CoA + (6Z,9Z,12Z,15Z,18Z,21Z)-3-Oxotetracosahexaenoyl-CoA (R07937, EC 2.3.1.16, 2.3.1.176). Catalysed by acetyl-CoA acyltransferase 1: ACAA1; sterol carrier protein 2: SCP2 (141747092).
5. New starting compound: (6Z,9Z,12Z,15Z,18Z)-Tetracosapentaenoyl-CoA => (2E,6Z,9Z,12Z,15Z,18Z)-Tetracosahexaenoyl-CoA. (6Z,9Z,12Z,15Z,18Z)-Tetracosapentaenoyl-CoA + Oxygen <=> (2E,6Z,9Z,12Z,15Z,18Z)-Tetracosahexaenoyl-CoA + Hydrogen peroxide (R07950, EC 1.3.3.6). Catalysed by acyl-CoA oxidase: ACOX3, ACOX1.
6. (2E,6Z,9Z,12Z,15Z,18Z)-Tetracosahexaenoyl-CoA => (3R,6Z,9Z,12Z,15Z,18Z)-3-Hydroxytetracosapentaenoyl-CoA. (3R,6Z,9Z,12Z,15Z,18Z)-3-Hydroxytetracosapentaenoyl-CoA <=> (2E,6Z,9Z,12Z,15Z,18Z)-Tetracosahexaenoyl-CoA + H2O (R07951, EC 4.2.1.119). Catalysed by (3R)-3-hydroxyacyl-CoA dehydrogenase / 3a,7a,12a-trihydroxy-5b-cholest-24-enoyl-CoA hydratase / enoyl-CoA hydratase 2: HSD17B4.
7. (3R,6Z,9Z,12Z,15Z,18Z)-3-Hydroxytetracosapentaenoyl-CoA => (6Z,9Z,12Z,15Z,18Z)-3-Oxotetracosapentaenoyl-CoA. (3R,6Z,9Z,12Z,15Z,18Z)-3-Hydroxytetracosapentaenoyl-CoA + NAD+ <=> (6Z,9Z,12Z,15Z,18Z)-3-Oxotetracosapentaenoyl-CoA + NADH + H+ (R07952, EC 1.1.1.-). Catalysed by (3R)-3-hydroxyacyl-CoA dehydrogenase / 3a,7a,12a-trihydroxy-5b-cholest-24-enoyl-CoA hydratase / enoyl-CoA hydratase 2: HSD17B4.
8. (6Z,9Z,12Z,15Z,18Z)-3-Oxotetracosapentaenoyl-CoA => (4Z,7Z,10Z,13Z,16Z)-Docosapentaenoyl-CoA. (4Z,7Z,10Z,13Z,16Z)-Docosapentaenoyl-CoA + Acetyl-CoA <=> CoA + (6Z,9Z,12Z,15Z,18Z)-3-Oxotetracosapentaenoyl-CoA (R07953, EC 2.3.1.16, 2.3.1.176). Catalysed by acetyl-CoA acyltransferase 1: ACAA1; sterol carrier protein 2: SCP2.

[Heme biosynthesis, animals and fungi, glycine => heme (module M00868, complete in this genome)]
1. Glycine <=> 5-Aminolevulinate. Succinyl-CoA + Glycine <=> 5-Aminolevulinate + CoA + CO2 (R00830, EC 2.3.1.37). Catalysed by 5-aminolevulinate synthase: ALAS1 (141749298).
2. 5-Aminolevulinate <=> Porphobilinogen. 2 5-Aminolevulinate <=> Porphobilinogen + 2 H2O (R00036, EC 4.2.1.24). Catalysed by porphobilinogen synthase: ALAD (141751554).
3. Porphobilinogen <=> Hydroxymethylbilane. 4 Porphobilinogen + H2O <=> Hydroxymethylbilane + 4 Ammonia (R00084, EC 2.5.1.61). Catalysed by hydroxymethylbilane synthase: HMBS (141732244).
4. Hydroxymethylbilane <=> Uroporphyrinogen III. Hydroxymethylbilane <=> Uroporphyrinogen III + H2O (R03165, EC 4.2.1.75). Catalysed by uroporphyrinogen-III synthase: UROS (141744457).
5. Uroporphyrinogen III <=> Coproporphyrinogen III. Uroporphyrinogen III <=> Coproporphyrinogen III + 4 CO2 (R03197, EC 4.1.1.37). Catalysed by uroporphyrinogen decarboxylase: UROD (141747739).
6. Coproporphyrinogen III <=> Protoporphyrinogen IX. Coproporphyrinogen III + Oxygen <=> Protoporphyrinogen IX + 2 CO2 + 2 H2O (R03220, EC 1.3.3.3). Catalysed by coproporphyrinogen III oxidase: CPOX (141746561).
7. Protoporphyrinogen IX <=> Protoporphyrin. Protoporphyrinogen IX + 3 Oxygen <=> Protoporphyrin + 3 Hydrogen peroxide (R03222, EC 1.3.3.4). Catalysed by protoporphyrinogen/coproporphyrinogen III oxidase: PPOX (141734642).
8. Protoporphyrin <=> Heme. Protoporphyrin + Fe2+ <=> Heme + 2 H+ (R00310, EC 4.98.1.1). Catalysed by protoporphyrin/coproporphyrin ferrochelatase: FECH (141736378).

[beta-Oxidation, peroxisome, tri/dihydroxycholestanoyl-CoA => choloyl/chenodeoxycholoyl-CoA (module M00862, complete in this genome)]
1. (25S)-3alpha,7alpha,12alpha-Trihydroxy-5beta-cholestan-26-oyl-CoA <=> (24E)-3alpha,7alpha,12alpha-Trihydroxy-5beta-cholest-24-enoyl-CoA. (25S)-3alpha,7alpha,12alpha-Trihydroxy-5beta-cholestan-26-oyl-CoA + Acceptor <=> (24E)-3alpha,7alpha,12alpha-Trihydroxy-5beta-cholest-24-enoyl-CoA + Reduced acceptor (R08735, EC 1.17.99.3). Catalysed by 3alpha,7alpha,12alpha-trihydroxy-5beta-cholestanoyl-CoA 24-hydroxylase: ACOX2 (141749586).
2. (24E)-3alpha,7alpha,12alpha-Trihydroxy-5beta-cholest-24-enoyl-CoA <=> (24R,25R)-3alpha,7alpha,12alpha,24-Tetrahydroxy-5beta-cholestanoyl-CoA. (24R,25R)-3alpha,7alpha,12alpha,24-Tetrahydroxy-5beta-cholestanoyl-CoA <=> (24E)-3alpha,7alpha,12alpha-Trihydroxy-5beta-cholest-24-enoyl-CoA + H2O (R04813, EC 4.2.1.107). Catalysed by (3R)-3-hydroxyacyl-CoA dehydrogenase / 3a,7a,12a-trihydroxy-5b-cholest-24-enoyl-CoA hydratase / enoyl-CoA hydratase 2: HSD17B4.
3. (24R,25R)-3alpha,7alpha,12alpha,24-Tetrahydroxy-5beta-cholestanoyl-CoA <=> 3alpha,7alpha,12alpha-Trihydroxy-5beta-24-oxocholestanoyl-CoA. (24R,25R)-3alpha,7alpha,12alpha,24-Tetrahydroxy-5beta-cholestanoyl-CoA + NAD+ <=> 3alpha,7alpha,12alpha-Trihydroxy-5beta-24-oxocholestanoyl-CoA + NADH + H+ (R04812, EC 1.1.1.-). Catalysed by (3R)-3-hydroxyacyl-CoA dehydrogenase / 3a,7a,12a-trihydroxy-5b-cholest-24-enoyl-CoA hydratase / enoyl-CoA hydratase 2: HSD17B4.
4. 3alpha,7alpha,12alpha-Trihydroxy-5beta-24-oxocholestanoyl-CoA <=> Choloyl-CoA. Propanoyl-CoA + Choloyl-CoA <=> CoA + 3alpha,7alpha,12alpha-Trihydroxy-5beta-24-oxocholestanoyl-CoA (R03719, EC 2.3.1.176). Catalysed by sterol carrier protein 2: SCP2.
5. New starting compound: (25S)-3alpha,7alpha-Dihydroxy-5beta-cholestanoyl-CoA <=> (24E)-3alpha,7alpha-Dihydroxy-5beta-cholest-24-enoyl-CoA. (25S)-3alpha,7alpha-Dihydroxy-5beta-cholestanoyl-CoA + Acceptor <=> (24E)-3alpha,7alpha-Dihydroxy-5beta-cholest-24-enoyl-CoA + Reduced acceptor (R08740, EC 1.17.99.3). Catalysed by 3alpha,7alpha,12alpha-trihydroxy-5beta-cholestanoyl-CoA 24-hydroxylase: ACOX2.
6. (24E)-3alpha,7alpha-Dihydroxy-5beta-cholest-24-enoyl-CoA <=> (24R,25R)-3alpha,7alpha,24-Trihydroxy-5beta-cholestanoyl-CoA. (24E)-3alpha,7alpha-Dihydroxy-5beta-cholest-24-enoyl-CoA + H2O <=> (24R,25R)-3alpha,7alpha,24-Trihydroxy-5beta-cholestanoyl-CoA (R04809, EC 4.2.1.107). Catalysed by (3R)-3-hydroxyacyl-CoA dehydrogenase / 3a,7a,12a-trihydroxy-5b-cholest-24-enoyl-CoA hydratase / enoyl-CoA hydratase 2: HSD17B4.
7. (24R,25R)-3alpha,7alpha,24-Trihydroxy-5beta-cholestanoyl-CoA <=> 3alpha,7alpha-Dihydroxy-5beta-24-oxocholestanoyl-CoA. (24R,25R)-3alpha,7alpha,24-Trihydroxy-5beta-cholestanoyl-CoA + NAD+ <=> 3alpha,7alpha-Dihydroxy-5beta-24-oxocholestanoyl-CoA + NADH + H+ (R04810, EC 1.1.1.-). Catalysed by (3R)-3-hydroxyacyl-CoA dehydrogenase / 3a,7a,12a-trihydroxy-5b-cholest-24-enoyl-CoA hydratase / enoyl-CoA hydratase 2: HSD17B4.
8. 3alpha,7alpha-Dihydroxy-5beta-24-oxocholestanoyl-CoA <=> Chenodeoxycholoyl-CoA. Propanoyl-CoA + Chenodeoxycholoyl-CoA <=> CoA + 3alpha,7alpha-Dihydroxy-5beta-24-oxocholestanoyl-CoA (R04811, EC 2.3.1.176). Catalysed by sterol carrier protein 2: SCP2.

[C5 isoprenoid biosynthesis, mevalonate pathway (module M00095, complete in this genome)]
1. Acetyl-CoA <=> Acetoacetyl-CoA. Reaction R00238 (ACAT1, ACAT2, ACAA2, HADHB, ACAA1), as in step 28 of module M00087.
2. Acetoacetyl-CoA + Acetyl-CoA <=> (S)-3-Hydroxy-3-methylglutaryl-CoA. (S)-3-Hydroxy-3-methylglutaryl-CoA + CoA <=> Acetyl-CoA + H2O + Acetoacetyl-CoA (R01978, EC 2.3.3.10). Catalysed by hydroxymethylglutaryl-CoA synthase: 141735433, HMGCS1 (141736537), HMGCS2 (141747280).
3. (S)-3-Hydroxy-3-methylglutaryl-CoA <=> (R)-Mevalonate. (R)-Mevalonate + CoA + 2 NADP+ <=> (S)-3-Hydroxy-3-methylglutaryl-CoA + 2 NADPH + 2 H+ (R02082, EC 1.1.1.34). Catalysed by hydroxymethylglutaryl-CoA reductase (NADPH): 141735423, HMGCR (141736084).
4. (R)-Mevalonate <=> (R)-5-Phosphomevalonate. ATP + (R)-Mevalonate <=> ADP + (R)-5-Phosphomevalonate (R02245, EC 2.7.1.36). Catalysed by mevalonate kinase: MVK (141750731).
5. (R)-5-Phosphomevalonate <=> (R)-5-Diphosphomevalonate. ATP + (R)-5-Phosphomevalonate <=> ADP + (R)-5-Diphosphomevalonate (R03245, EC 2.7.4.2). Catalysed by phosphomevalonate kinase: PMVK (141734525).
6. (R)-5-Diphosphomevalonate <=> Isopentenyl diphosphate. ATP + (R)-5-Diphosphomevalonate <=> ADP + Orthophosphate + Isopentenyl diphosphate + CO2 (R01121, EC 4.1.1.33). Catalysed by diphosphomevalonate decarboxylase: MVD (141741734).
7. Isopentenyl diphosphate <=> Dimethylallyl diphosphate (R01123, EC 5.3.3.2). Catalysed by isopentenyl-diphosphate Delta-isomerase: IDI1 (141738640).

[Steroid hormone biosynthesis, cholesterol => pregnenolone => progesterone (module M00107, complete in this genome)]
1. Cholesterol <=> 20alpha-Hydroxycholesterol. Cholesterol + Oxygen + 2 H+ + 2 Reduced adrenal ferredoxin <=> 20alpha-Hydroxycholesterol + H2O + 2 Oxidized adrenal ferredoxin (R01454, EC 1.14.15.6). Catalysed by cholesterol monooxygenase (side-chain-cleaving): CYP11A1 (141748339).
2. 20alpha-Hydroxycholesterol <=> 20alpha,22beta-Dihydroxycholesterol. 20alpha-Hydroxycholesterol + Oxygen + 2 Reduced adrenal ferredoxin + 2 H+ <=> 20alpha,22beta-Dihydroxycholesterol + H2O + 2 Oxidized adrenal ferredoxin (R04854, EC 1.14.15.6). Catalysed by cholesterol monooxygenase (side-chain-cleaving): CYP11A1.
3. From the substrate of step 1: Cholesterol <=> 22(R)-Hydroxycholesterol. Cholesterol + Oxygen + 2 Reduced adrenal ferredoxin + 2 H+ <=> 22(R)-Hydroxycholesterol + H2O + 2 Oxidized adrenal ferredoxin (R02723, EC 1.14.15.6). Catalysed by cholesterol monooxygenase (side-chain-cleaving): CYP11A1.
4. 22(R)-Hydroxycholesterol <=> 20alpha,22beta-Dihydroxycholesterol. 22(R)-Hydroxycholesterol + Oxygen + 2 Reduced adrenal ferredoxin + 2 H+ <=> 20alpha,22beta-Dihydroxycholesterol + H2O + 2 Oxidized adrenal ferredoxin (R04855, EC 1.14.15.6). Catalysed by cholesterol monooxygenase (side-chain-cleaving): CYP11A1.
5. 20alpha,22beta-Dihydroxycholesterol <=> Pregnenolone. 20alpha,22beta-Dihydroxycholesterol + Oxygen + 2 Reduced adrenal ferredoxin + 2 H+ <=> 4-Methylpentanal + Pregnenolone + 2 H2O + 2 Oxidized adrenal ferredoxin (R03933, EC 1.14.15.6). Catalysed by cholesterol monooxygenase (side-chain-cleaving): CYP11A1.
6. Pregnenolone <=> Progesterone. Pregnenolone + NAD+ <=> Progesterone + NADH + H+ (R02216, EC 1.1.1.145, 5.3.3.1). Catalysed by 3beta-hydroxy-Delta5-steroid dehydrogenase / steroid Delta-isomerase: 141745467.

[C19/C18-Steroid hormone biosynthesis, pregnenolone => androstenedione => estrone (module M00110, complete in this genome)]
1. Pregnenolone <=> 17alpha-Hydroxypregnenolone. Pregnenolone + [Reduced NADPH---hemoprotein reductase] + Oxygen <=> 17alpha-Hydroxypregnenolone + [Oxidized NADPH---hemoprotein reductase] + H2O (R03783, EC 1.14.14.19). Catalysed by steroid 17alpha-monooxygenase / 17alpha-hydroxyprogesterone deacetylase: CYP17A1 (141744802).
2. 17alpha-Hydroxypregnenolone <=> Dehydroepiandrosterone. 17alpha-Hydroxypregnenolone + [Reduced NADPH---hemoprotein reductase] + Oxygen <=> Dehydroepiandrosterone + Acetate + [Oxidized NADPH---hemoprotein reductase] + H2O (R08517, EC 1.14.14.32). Catalysed by steroid 17alpha-monooxygenase / 17alpha-hydroxyprogesterone deacetylase: CYP17A1.
3. Dehydroepiandrosterone <=> Androstenedione. Dehydroepiandrosterone + NAD+ <=> Androstenedione + NADH + H+ (R01837, EC 1.1.1.145, 5.3.3.1). Catalysed by 3beta-hydroxy-Delta5-steroid dehydrogenase / steroid Delta-isomerase: 141745467.
4. Androstenedione <=> 19-Hydroxyandrost-4-ene-3,17-dione. Androstenedione + [Reduced NADPH---hemoprotein reductase] + Oxygen <=> 19-Hydroxyandrost-4-ene-3,17-dione + [Oxidized NADPH---hemoprotein reductase] + H2O (R01840, EC 1.14.14.14). Catalysed by aromatase: CYP19A1 (141748880).
5. 19-Hydroxyandrost-4-ene-3,17-dione <=> 19-Oxoandrost-4-ene-3,17-dione. 19-Hydroxyandrost-4-ene-3,17-dione + [Reduced NADPH---hemoprotein reductase] + Oxygen <=> 19-Oxoandrost-4-ene-3,17-dione + [Oxidized NADPH---hemoprotein reductase] + 2 H2O (R04759, EC 1.14.14.14). Catalysed by aromatase: CYP19A1.
6. 19-Oxoandrost-4-ene-3,17-dione <=> Estrone. 19-Oxoandrost-4-ene-3,17-dione + Oxygen + [Reduced NADPH---hemoprotein reductase] <=> Estrone + Formate + [Oxidized NADPH---hemoprotein reductase] + H2O (R02351, EC 1.14.14.14). Catalysed by aromatase: CYP19A1.

[Pyrimidine degradation, uracil => beta-alanine, thymine => 3-aminoisobutanoate (module M00046, complete in this genome)]
1. Uracil <=> 5,6-Dihydrouracil. 5,6-Dihydrouracil + NADP+ <=> Uracil + NADPH + H+ (R00978, EC 1.3.1.2). Catalysed by dihydropyrimidine dehydrogenase (NADP+): DPYD (141747220).
2. 5,6-Dihydrouracil <=> 3-Ureidopropionate. 5,6-Dihydrouracil + H2O <=> 3-Ureidopropionate (R02269, EC 3.5.2.2). Catalysed by dihydropyrimidinase: DPYS (141738450).
